KBase model GCF_001594265.1: Glycine, serine and threonine metabolism
Organism: Aggregatibacter actinomycetemcomitans
16 reactions and 14 genes.
The model file names no subsystems; reactions are grouped by the subsystem or pathway that their identifiers have in BiGG, VMH, KEGG or MetaCyc, so a group may be only a fragment of its pathway.

- ATP + L-Aspartate <=> ADP + 4-Phospho-L-aspartate in the cytosol. ATP:L-aspartate 4-phosphotransferase (EC 2.7.2.4), encoded by ACT75_RS02885. KEGG R00480.
- NADPH + H+ + 4-Phospho-L-aspartate => NADP + Phosphate + L-Aspartate4-semialdehyde in the cytosol. L-Aspartate-4-semialdehyde:NADP+ oxidoreductase (phosphorylating) (EC 1.2.1.11), encoded by ACT75_RS06650 and ACT75_RS10335. KEGG R02291.
- NAD + L-Homoserine <=> NADH + H+ + L-Aspartate4-semialdehyde in the cytosol. L-Homoserine:NAD+ oxidoreductase (EC 1.1.1.3), encoded by ACT75_RS02885. KEGG R01773.
- NADP + L-Homoserine <=> NADPH + H+ + L-Aspartate4-semialdehyde in the cytosol. L-Homoserine:NADP+ oxidoreductase (EC 1.1.1.3), encoded by ACT75_RS02885. KEGG R01775.
- ATP + Glycerate <=> ADP + H+ + 3-Phosphoglycerate in the cytosol. ATP:(R)-glycerate 3-phosphotransferase (EC 2.7.1.31), encoded by ACT75_RS07410. KEGG R01514.
- NAD + 3-Phosphoglycerate <=> NADH + H+ + 3-Phosphonooxypyruvate in the cytosol. 3-Phospho-D-glycerate:NAD+ 2-oxidoreductase (EC 1.1.1.95), encoded by ACT75_RS03545. KEGG R01513.
- 2-Oxoglutarate + phosphoserine <=> L-Glutamate + 3-Phosphonooxypyruvate in the cytosol. 3-Phosphoserine:2-oxoglutarate aminotransferase (EC 2.6.1.52), encoded by ACT75_RS02065. KEGG R04173.
- H2O + Glycine + 5-10-Methylenetetrahydrofolate <=> L-Serine + Tetrahydrofolate in the cytosol. 5,10-Methylenetetrahydrofolate:glycine hydroxymethyltransferase (EC 2.1.2.1), encoded by ACT75_RS09600. KEGG R00945.
- L-Serine => NH3 + Pyruvate in the cytosol. L-serine ammonia-lyase (EC 4.2.1.13, 4.3.1.17, 4.3.1.19), encoded by ACT75_RS03400. KEGG R00220.
- L-Serine + Indoleglycerol phosphate => H2O + L-Tryptophan + Glyceraldehyde3-phosphate in the cytosol. L-serine hydro-lyase [adding 1-C-(indol-3-yl)glycerol 3-phosphate; L-tryptophan and glyceraldehyde-3-phosphate-forming] (EC 4.2.1.20), encoded by ACT75_RS11395 and ACT75_RS11390. KEGG R02722.
- NADP + Glycerate <=> NADPH + H+ + Hydroxypyruvate in the cytosol. D-Glycerate:NADP+ 2-oxidoreductase (EC 1.1.1.79, 1.1.1.81), encoded by ACT75_RS10745. KEGG R01392.
- NAD + Glycerate <=> NADH + H+ + Hydroxypyruvate in the cytosol. D-Glycerate:NAD+ 2-oxidoreductase (EC 1.1.1.26, 1.1.1.29, 1.1.1.81), encoded by ACT75_RS10745. KEGG R01388.
- ATP + L-Homoserine <=> ADP + H+ + O-Phospho-L-homoserine in the cytosol. ATP:L-homoserine O-phosphotransferase (EC 2.7.1.39), encoded by ACT75_RS02890. KEGG R01771.
- H2O + O-Phospho-L-homoserine => Phosphate + L-Threonine in the cytosol. O-phospho-L-homoserine phosphate-lyase (adding water;L-threonine-forming) (EC 4.2.3.1, 4.2.99.2), encoded by ACT75_RS02900. KEGG R01466.
- L-Threonine => NH3 + 2-Oxobutyrate in the cytosol. L-threonine ammonia-lyase (2-oxobutanoate-forming) (EC 4.3.1.19), no gene assigned. KEGG R00996.
- H2O + phosphoserine => Phosphate + L-Serine in the cytosol. O-phospho-L-serine phosphohydrolase (EC 3.1.3.3), encoded by ACT75_RS03620. KEGG R00582.